One subsystem of KBase model GCF_000981765.1, a genome-scale metabolic model of Kangiella geojedonensis: 20 reactions and 11 genes.
The model file names no subsystems; reactions are grouped by the subsystem or pathway that their identifiers have in BiGG, VMH, KEGG or MetaCyc, so a group may be only a fragment of its pathway.

1. biotin-carboxyl-carrier-protein:carbon-dioxide ligase (ADP-forming), EC 6.3.4.14
   ATP + H2CO3 + Holo-[carboxylase] <-> ADP + Phosphate + H+ + Carboxybiotin-carboxyl-carrier protein  (cytosol)
   Genes: TQ33_RS10640 and TQ33_RS10635

2. [Acyl-carrier-protein] acetyltransferase
   CoA + H+ + hexadecanoyl-acp <-> Palmitoyl-CoA + ACP  (cytosol)
   Genes: TQ33_RS05265

3. Malonyl-CoA:[acyl-carrier-protein] S-malonyltransferase, EC 2.3.1.39, 2.3.1.85, 2.3.1.86
   H+ + Malonyl-CoA + ACP <-> CoA + Malonyl-acyl-carrierprotein-  (cytosol)
   Genes: TQ33_RS05265

4. butyryl-[acyl-carrier protein]:malonyl-[acyl-carrier-protein] C-acyltransferase (decarboxylating), EC 2.3.1.179, 2.3.1.180, 2.3.1.41
   Butyryl-ACP + Malonyl-acyl-carrierprotein- -> CO2 + 3-Oxohexanoyl-[acp] + ACP  (cytosol)
   Genes: (TQ33_RS05280 and TQ33_RS05260) or TQ33_RS08285

5. (3R)-3-Hydroxyhexanoyl-[acyl-carrier-protein]:NADP+ oxidoreductase, EC 1.1.1.100, 2.3.1.85, 2.3.1.86
   NADP + D-3-Hydroxyhexanoyl-[acp] <-> NADPH + 3-Oxohexanoyl-[acp]  (cytosol)
   Genes: TQ33_RS05270 and TQ33_RS10050

6. acetyl-CoA:[acyl-carrier-protein] S-acetyltransferase, EC 2.3.1.179, 2.3.1.180, 2.3.1.38
   Acetyl-CoA + ACP <-> CoA + Acetyl-ACP  (cytosol)
   Genes: TQ33_RS05260 and TQ33_RS05280

7. Acyl-[acyl-carrier-protein]:malonyl-[acyl-carrier-protein] C-acyltransferase (decarboxylating), EC 2.3.1.179, 2.3.1.180, 2.3.1.41
   Malonyl-acyl-carrierprotein- + Acetyl-ACP -> CO2 + Acetoacetyl-ACP + ACP  (cytosol)
   Genes: (TQ33_RS05280 and TQ33_RS05260) or TQ33_RS08285

8. (3R)-3-Hydroxybutanoyl-[acyl-carrier protein]:NADP+ oxidoreductase, EC 1.1.1.100, 2.3.1.85, 2.3.1.86
   NADP + (R)-3-Hydroxybutanoyl-[acyl-carrier protein] <-> NADPH + Acetoacetyl-ACP  (cytosol)
   Genes: TQ33_RS05270 and TQ33_RS10050

9. hexanoyl-[acyl-carrier protein]:malonyl-[acyl-carrier-protein] C-acyltransferase (decarboxylating), EC 2.3.1.179, 2.3.1.180, 2.3.1.41
   H+ + Hexanoyl-ACP + Malonyl-acyl-carrierprotein- -> CO2 + 3-oxooctanoyl-acp + ACP  (cytosol)
   Genes: (TQ33_RS05280 and TQ33_RS05260) or TQ33_RS08285

10. (3R)-3-Hydroxyoctanoyl-[acyl-carrier-protein]:NADP+ oxidoreductase, EC 1.1.1.100, 2.3.1.85, 2.3.1.86
   NADP + (R)-3-Hydroxyoctanoyl-[acyl-carrier protein] <-> NADPH + H+ + 3-oxooctanoyl-acp  (cytosol)
   Genes: TQ33_RS05270 and TQ33_RS10050

11. Decanoyl-[acyl-carrier protein]:malonyl-[acyl-carrier-protein] C-acyltransferase (decarboxylating), EC 2.3.1.179, 2.3.1.180, 2.3.1.41
   Decanoyl-ACP + Malonyl-acyl-carrierprotein- -> CO2 + 3-oxododecanoyl-acp + ACP  (cytosol)
   Genes: (TQ33_RS05280 and TQ33_RS05260) or TQ33_RS08285

12. (3R)-3-Hydroxydodecanoyl-[acyl-carrier-protein]:NADP+ oxidoreductase, EC 1.1.1.100, 2.3.1.85, 2.3.1.86
   NADP + D-3-Hydroxydodecanoyl-[acp] <-> NADPH + 3-oxododecanoyl-acp  (cytosol)
   Genes: TQ33_RS05270 and TQ33_RS10050

13. dodecanoyl-[acyl-carrier-protein]:malonyl-[acyl-carrier-protein] C-acyltransferase (decarboxylating), EC 2.3.1.179, 2.3.1.180, 2.3.1.41
   Dodecanoyl-ACP + Malonyl-acyl-carrierprotein- -> CO2 + 3-oxotetradecanoyl-acp + ACP  (cytosol)
   Genes: (TQ33_RS05280 and TQ33_RS05260) or TQ33_RS08285

14. (3R)-3-Hydroxytetradecanoyl-[acyl-carrier-protein]:NADP+ oxidoreductase, EC 1.1.1.100, 2.3.1.85, 2.3.1.86
   NADP + HMA <-> NADPH + 3-oxotetradecanoyl-acp  (cytosol)
   Genes: TQ33_RS05270 and TQ33_RS10050

15. Tetradecanoyl-[acyl-carrier protein]:malonyl-[acyl-carrier-protein] C-acyltransferase (decarboxylating), EC 2.3.1.179, 2.3.1.180, 2.3.1.41
   Myristoyl-ACP + Malonyl-acyl-carrierprotein- -> CO2 + 3-oxohexadecanoyl-acp + ACP  (cytosol)
   Genes: (TQ33_RS05280 and TQ33_RS05260) or TQ33_RS08285

16. (3R)-3-Hydroxypalmitoyl-[acyl-carrier-protein]:NADP+ oxidoreductase, EC 1.1.1.100, 2.3.1.85, 2.3.1.86
   NADP + R-3-hydroxypalmitoyl-acyl-carrierprotein- <-> NADPH + 3-oxohexadecanoyl-acp  (cytosol)
   Genes: TQ33_RS05270 and TQ33_RS10050

17. Octanoyl-[acyl-carrier protein]:malonyl-[acyl-carrier-protein] C-acyltransferase (decarboxylating), EC 2.3.1.179, 2.3.1.180, 2.3.1.41
   Octanoyl-ACP + Malonyl-acyl-carrierprotein- -> CO2 + 3-oxodecanoyl-acp + ACP  (cytosol)
   Genes: (TQ33_RS05260 and TQ33_RS05280) or TQ33_RS08285

18. (3R)-3-Hydroxydecanoyl-[acyl-carrier-protein]:NADP+ oxidoreductase, EC 1.1.1.100, 2.3.1.85, 2.3.1.86
   NADP + (R)-3-Hydroxydecanoyl-[acyl-carrier protein] <-> NADPH + H+ + 3-oxodecanoyl-acp  (cytosol)
   Genes: TQ33_RS05270 and TQ33_RS10050

19. fatty-acid--CoA ligase (hexadecenoate), peroxisomal
   ATP + CoA + hexadecenoate -> PPi + AMP + Hexadecenoyl-CoA  (cytosol)
   Genes: TQ33_RS00265 and TQ33_RS05665 and TQ33_RS05750

20. Palmitate:CoA ligase (AMP-forming), EC 6.2.1.3
   ATP + CoA + Palmitate -> PPi + AMP + H+ + Palmitoyl-CoA  (cytosol)
   Genes: TQ33_RS00265 and TQ33_RS05665 and TQ33_RS05750

Genes: TQ33_RS05280, TQ33_RS05260, TQ33_RS08285, TQ33_RS10640, TQ33_RS10635, TQ33_RS05265, TQ33_RS05270, TQ33_RS10050, TQ33_RS00265, TQ33_RS05665, TQ33_RS05750

Subsystem: Fatty acid biosynthesis